Biosynthesis of nucleotide sugars - Rhizobium rhododendri
KEGG pathway rrho01250
Organism: Rhizobium rhododendri (Prokaryotes > Bacteria > Alphaproteobacteria > Rhizobium)
The steps and any description are KEGG's general ones. This genome's genes are matched to them by orthology.
Only part of this genome's gene assignments is listed here.
Class: Pathway map

## UDP-MurNAc biosynthesis, Fru-6P => UDP-MurNAc (module M00995, complete in this genome)
1. D-Fructose 6-phosphate => D-Glucosamine 6-phosphate. L-Glutamine + D-Fructose 6-phosphate <=> L-Glutamate + D-Glucosamine 6-phosphate (R00768, EC 2.6.1.16). Catalysed by glutamine---fructose-6-phosphate transaminase (isomerizing): glmS (PR018_06360), PR018_14915.
2. D-Glucosamine 6-phosphate => alpha-D-Glucosamine 1-phosphate. alpha-D-Glucosamine 1-phosphate <=> D-Glucosamine 6-phosphate (R02060, EC 5.4.2.10). Catalysed by phosphoglucosamine mutase: glmM (PR018_11465).
3. alpha-D-Glucosamine 1-phosphate => N-Acetyl-alpha-D-glucosamine 1-phosphate. Acetyl-CoA + alpha-D-Glucosamine 1-phosphate <=> CoA + N-Acetyl-alpha-D-glucosamine 1-phosphate (R05332, EC 2.3.1.157). Catalysed by bifunctional UDP-N-acetylglucosamine pyrophosphorylase / glucosamine-1-phosphate N-acetyltransferase: glmU (PR018_06355).
4. N-Acetyl-alpha-D-glucosamine 1-phosphate => UDP-N-acetyl-alpha-D-glucosamine. UTP + N-Acetyl-alpha-D-glucosamine 1-phosphate <=> Diphosphate + UDP-N-acetyl-alpha-D-glucosamine (R00416, EC 2.7.7.23). Catalysed by bifunctional UDP-N-acetylglucosamine pyrophosphorylase / glucosamine-1-phosphate N-acetyltransferase: glmU.
5. UDP-N-acetyl-alpha-D-glucosamine => UDP-N-acetyl-3-(1-carboxyvinyl)-D-glucosamine. Phosphoenolpyruvate + UDP-N-acetyl-alpha-D-glucosamine <=> UDP-N-acetyl-3-(1-carboxyvinyl)-D-glucosamine + Orthophosphate (R00660, EC 2.5.1.7). Catalysed by UDP-N-acetylglucosamine 1-carboxyvinyltransferase: murA (PR018_12755).
6. UDP-N-acetyl-3-(1-carboxyvinyl)-D-glucosamine => UDP-N-acetylmuramate. UDP-N-acetylmuramate + NAD+ <=> UDP-N-acetyl-3-(1-carboxyvinyl)-D-glucosamine + NADH + H+ (R03191, EC 1.3.1.98). Catalysed by UDP-N-acetylmuramate dehydrogenase: murB (PR018_09050). Alternatively: UDP-N-acetylmuramate + NADP+ <=> UDP-N-acetyl-3-(1-carboxyvinyl)-D-glucosamine + NADPH + H+ (R03192, EC 1.3.1.98). Catalysed by UDP-N-acetylmuramate dehydrogenase: murB.

## UDP-Glc biosynthesis, Glc => UDP-Glc (module M00549, complete in this genome)
1. alpha-D-Glucose => alpha-D-Glucose 6-phosphate. ATP + alpha-D-Glucose <=> ADP + alpha-D-Glucose 6-phosphate (R01786, EC 2.7.1.2). Catalysed by glucokinase: PR018_16495; glucokinase: PR018_18105. Alternatively: Polyphosphate + alpha-D-Glucose <=> Polyphosphate + alpha-D-Glucose 6-phosphate (R02189, EC 2.7.1.63). Catalysed by polyphosphate glucokinase: PR018_18285.
2. alpha-D-Glucose 6-phosphate => D-Glucose 1-phosphate. D-Glucose 1-phosphate <=> alpha-D-Glucose 6-phosphate (R00959, EC 5.4.2.2). Catalysed by phosphoglucomutase: PR018_12150.
3. D-Glucose 1-phosphate => UDP-glucose. UTP + D-Glucose 1-phosphate <=> Diphosphate + UDP-glucose (R00289, EC 2.7.7.9). Catalysed by UTP--glucose-1-phosphate uridylyltransferase: galU (PR018_11965), galU (PR018_23240).

## dTDP-L-Rha biosynthesis, Glc-1P => dTDP-L-Rha (module M00793, complete in this genome)
1. D-Glucose 1-phosphate => dTDP-glucose. dTTP + D-Glucose 1-phosphate <=> Diphosphate + dTDP-glucose (R02328, EC 2.7.7.24). Catalysed by glucose-1-phosphate thymidylyltransferase: rfbA (PR018_22900).
2. dTDP-glucose => dTDP-4-oxo-6-deoxy-D-glucose. dTDP-glucose <=> dTDP-4-oxo-6-deoxy-D-glucose + H2O (R06513, EC 4.2.1.46). Catalysed by dTDP-glucose 4,6-dehydratase: rfbB (PR018_22890).
3. dTDP-4-oxo-6-deoxy-D-glucose <=> dTDP-4-dehydro-beta-L-rhamnose (R06514, EC 5.1.3.13). Catalysed by dTDP-4-dehydrorhamnose 3,5-epimerase: rfbC (PR018_22885).
4. dTDP-4-dehydro-beta-L-rhamnose => dTDP-L-rhamnose. dTDP-L-rhamnose + NADP+ <=> dTDP-4-dehydro-beta-L-rhamnose + NADPH + H+ (R02777, EC 1.1.1.133). Catalysed by dTDP-4-dehydrorhamnose reductase: rfbD (PR018_22895).

## UDP-QuiNAc biosynthesis, UDP-GlcNAc => UDP-QuiNAc (module M01009, complete in this genome)
1. UDP-N-acetyl-alpha-D-glucosamine => UDP-2-acetamido-4-dehydro-2,6-dideoxyglucose. UDP-N-acetyl-alpha-D-glucosamine <=> UDP-2-acetamido-4-dehydro-2,6-dideoxyglucose + H2O (R10266, EC 4.2.1.135). Catalysed by UDP-N-acetylglucosamine 4,6-dehydratase: PR018_16915, PR018_19400.
2. UDP-2-acetamido-4-dehydro-2,6-dideoxyglucose => UDP-2-acetamido-2,6-dideoxy-alpha-D-glucose. UDP-2-acetamido-4-dehydro-2,6-dideoxyglucose + NADPH + H+ <=> UDP-2-acetamido-2,6-dideoxy-alpha-D-glucose + NADP+ (R12556, EC 1.1.1.426). Catalysed by UDP-N-acetyl-alpha-D-quinovosamine dehydrogenase: PR018_17775. Alternatively: UDP-2-acetamido-4-dehydro-2,6-dideoxyglucose + NADH + H+ <=> UDP-2-acetamido-2,6-dideoxy-alpha-D-glucose + NAD+ (R12760, EC 1.1.1.426). Catalysed by UDP-N-acetyl-alpha-D-quinovosamine dehydrogenase: PR018_17775.

## UDP-GlcA/GalA biosynthesis, UDP-Glc => UDP-GlcA => UDP-GalA (module M00999, complete in this genome)
1. UDP-glucose => UDP-glucuronate. UDP-glucose + H2O + 2 NAD+ <=> UDP-glucuronate + 2 NADH + 2 H+ (R00286, EC 1.1.1.22). Catalysed by UDPglucose 6-dehydrogenase: PR018_12665.
2. UDP-glucuronate <=> UDP-D-galacturonate (R01385, EC 5.1.3.6). Catalysed by UDP-glucuronate 4-epimerase: PR018_11055.

## UDP-Galf biosynthesis, UDP-Glc => UDP-Galf (module M01004, complete in this genome)
1. UDP-glucose <=> UDP-alpha-D-galactose (R00291, EC 5.1.3.2). Catalysed by UDP-glucose 4-epimerase: galE (PR018_00865), galE (PR018_15235).
2. UDP-alpha-D-galactose <=> UDP-alpha-D-galactofuranose (R00505, EC 5.4.99.9). Catalysed by UDP-galactopyranose mutase: glf (PR018_08490).

## CMP-KDO biosynthesis, ribulose-5P => CMP-KDO (module M00063, partly present)
1. D-Ribulose 5-phosphate => D-Arabinose 5-phosphate. D-Arabinose 5-phosphate <=> D-Ribulose 5-phosphate (R01530, EC 5.3.1.13). Catalysed by arabinose-5-phosphate isomerase: PR018_11955.
2. D-Arabinose 5-phosphate => 3-Deoxy-D-manno-octulosonate 8-phosphate. 3-Deoxy-D-manno-octulosonate 8-phosphate + Orthophosphate <=> Phosphoenolpyruvate + D-Arabinose 5-phosphate + H2O (R03254, EC 2.5.1.55). Catalysed by 2-dehydro-3-deoxyphosphooctonate aldolase (KDO 8-P synthase): kdsA (PR018_06125).
3. 3-Deoxy-D-manno-octulosonate 8-phosphate => 3-Deoxy-D-manno-octulosonate. Reaction R03350.
4. 3-Deoxy-D-manno-octulosonate => CMP-3-deoxy-D-manno-octulosonate. CTP + 3-Deoxy-D-manno-octulosonate <=> Diphosphate + CMP-3-deoxy-D-manno-octulosonate (R03351, EC 2.7.7.38). Catalysed by 3-deoxy-manno-octulosonate cytidylyltransferase (CMP-KDO synthetase): PR018_13140.

## UDP-MurNAc biosynthesis, anhMurNAc => UDP-MurNAc (module M00996, partly present)
1. 1,6-Anhydro-N-acetyl-beta-muramate => N-Acetylmuramic acid 6-phosphate. ATP + 1,6-Anhydro-N-acetyl-beta-muramate + H2O <=> ADP + N-Acetylmuramic acid 6-phosphate (R12755, EC 2.7.1.170). Catalysed by anhydro-N-acetylmuramic acid kinase: PR018_07215.
2. N-Acetylmuramic acid 6-phosphate => N-Acetylmuramate. Reaction R11785.
3. N-Acetylmuramate => N-Acetylmuramic acid alpha-1-phosphate. N-Acetylmuramate + ATP <=> N-Acetylmuramic acid alpha-1-phosphate + ADP (R11024, EC 2.7.1.221). Catalysed by N-acetylmuramate 1-kinase: tsaE (PR018_15760).
4. N-Acetylmuramic acid alpha-1-phosphate => UDP-N-acetylmuramate. N-Acetylmuramic acid alpha-1-phosphate + UTP <=> UDP-N-acetylmuramate + Diphosphate (R11025, EC 2.7.7.99). Catalysed by N-acetyl-alpha-D-muramate 1-phosphate uridylyltransferase: PR018_15755.

## UDP-GalNAcA biosynthesis, UDP-GlcNAc => UDP-GalNAcA (module M01036, partly present)
1. UDP-N-acetyl-alpha-D-glucosamine => UDP-N-acetyl-2-amino-2-deoxy-D-glucuronate. UDP-N-acetyl-alpha-D-glucosamine + 2 NAD+ + H2O <=> UDP-N-acetyl-2-amino-2-deoxy-D-glucuronate + 2 NADH + 2 H+ (R00421, EC 1.1.1.136). Catalysed by UDP-N-acetyl-D-glucosamine/UDP-N-acetyl-D-galactosamine dehydrogenase: PR018_17770.
2. UDP-N-acetyl-2-amino-2-deoxy-D-glucuronate <=> UDP-N-acetyl-D-galactosaminuronic acid. Reaction R08706.
3. From the substrate of step 1: UDP-N-acetyl-alpha-D-glucosamine <=> UDP-N-acetyl-D-galactosamine. Reaction R00418.
4. UDP-N-acetyl-D-galactosamine => UDP-N-acetyl-D-galactosaminuronic acid. UDP-N-acetyl-D-galactosamine + 2 NAD+ + H2O <=> UDP-N-acetyl-D-galactosaminuronic acid + 2 NADH + 2 H+ (R06894, EC 1.1.1.-). Catalysed by UDP-N-acetyl-D-glucosamine/UDP-N-acetyl-D-galactosamine dehydrogenase: PR018_17770.

## GDP-Man biosynthesis, Man => GDP-Man (module M01015, partly present)
1. D-Mannose => D-Mannose 6-phosphate. Reaction R01326.
2. D-Mannose 6-phosphate <=> D-Mannose 1-phosphate (R01818, EC 5.4.2.8). Catalysed by phosphomannomutase: PR018_16935.
3. D-Mannose 1-phosphate => GDP-mannose. GTP + D-Mannose 1-phosphate <=> Diphosphate + GDP-mannose (R00885, EC 2.7.7.13). Catalysed by mannose-1-phosphate guanylyltransferase: PR018_12105, PR018_17900.

## Further reactions
N-Acetyl-D-glucosamine => N-Acetyl-D-glucosamine 6-phosphate. ATP + N-Acetyl-D-glucosamine <=> ADP + N-Acetyl-D-glucosamine 6-phosphate (R01201, EC 2.7.1.59). Catalysed by N-acetylglucosamine kinase: PR018_12650.
D-Glucose 1-phosphate => ADP-glucose. ATP + D-Glucose 1-phosphate <=> Diphosphate + ADP-glucose (R00948, EC 2.7.7.27). Catalysed by glucose-1-phosphate adenylyltransferase: glgC (PR018_12140).
alpha-D-Glucose 6-phosphate <=> D-Fructose 6-phosphate (R13199, EC 5.3.1.9). Catalysed by glucose-6-phosphate isomerase: pgi (PR018_00530).
UDP-glucose => UDP-6-sulfoquinovose. UDP-glucose + Sulfite <=> UDP-6-sulfoquinovose + H2O (R05775, EC 3.13.1.1). Catalysed by UDP-sulfoquinovose synthase: PR018_11515.
UDP-L-arabinose <=> UDP-L-arabinofuranose (R09009, EC 5.4.99.9). Catalysed by UDP-galactopyranose mutase: glf.
N-Acetyl-D-glucosamine => N-Acetyl-alpha-D-glucosamine 1-phosphate. N-Acetyl-D-glucosamine + ATP <=> N-Acetyl-alpha-D-glucosamine 1-phosphate + ADP (R08968, EC 2.7.1.162, 2.7.1.-). Catalysed by N-acetylmuramate 1-kinase: tsaE.
D-Fructose => D-Fructose 6-phosphate. ATP + D-Fructose <=> ADP + D-Fructose 6-phosphate (R00760, EC 2.7.1.4). Catalysed by fructokinase: PR018_00470.

## Modules complete in this genome
UDP-Glc biosynthesis, Glc => UDP-Glc (M00549)
dTDP-L-Rha biosynthesis, Glc-1P => dTDP-L-Rha (M00793)
UDP-GlcNAc biosynthesis, prokaryotes, Fru-6P => UDP-GlcNAc (M00909)
UDP-MurNAc biosynthesis, Fru-6P => UDP-MurNAc (M00995)
UDP-GlcA/GalA biosynthesis, UDP-Glc => UDP-GlcA => UDP-GalA (M00999)
UDP-QuiNAc biosynthesis, UDP-GlcNAc => UDP-QuiNAc (M01009)
UDP-Galf biosynthesis, UDP-Glc => UDP-Galf (M01004)
